Nitrogen cycle - Bradyrhizobium sp. C-145
KEGG pathway braz01310
Organism: Bradyrhizobium sp. C-145 (Prokaryotes > Bacteria > Alphaproteobacteria > Bradyrhizobium)
Derived from the reference map by orthology, which does not show that the pathway is active here.
Class: Pathway map

This map is essentially the same as map00910 Nitrogen metabolism, but an emphasis here is how chemical compounds are transformed as a biogeochemical cycle and how different microorganisms are involved in specific transformation processes represented by KEGG module M numbers. They include: nitrogen fixation of converting atmospheric nitrogen to ammonia by diazotrophs, such as Rhizobium and Klebsiella, nitrification or oxidation of ammonia to nitrite and nitrate by denitrifying bacteria, such as Nitrosospira, denitrification or reduction of nitrate ultimately to molecular nitrogen by denitrifying bacteria, such as Pseudomonas, dissimilatory nitrate reduction from nitrate to ammonia by many bacteria including Enterobacteria, and annamox or anaerobic ammonium oxidation for conversion of nitrite and ammonium ion directly to molecular nitrogen by certain Planctomycetota. In the nitrogen cycle, eukaryotes are involved only in the energy-consuming assimilatory nitrate reduction. More details of organism groups responsible for each transformation step can be viewed from Taxonomy mapping.

Assimilatory nitrate reduction, nitrate => ammonia (module M00531, complete in this genome):
(1) Nitrate => Nitrite. Nitrite + Acceptor + H2O <=> Nitrate + Reduced acceptor (R00798, EC 1.7.99.-). Catalysed by assimilatory nitrate reductase catalytic subunit: LRP30_11960; nitrate reductase (cytochrome): napA (LRP30_37870); nitrate reductase (cytochrome), electron transfer subunit: LRP30_37875.
(2) Nitrite => Ammonia. Ammonia + 2 H2O + 6 Oxidized ferredoxin <=> Nitrite + 6 Reduced ferredoxin + 6 H+ (R00790, EC 1.7.7.1). Catalysed by ferredoxin-nitrite reductase: LRP30_20430. Alternatively: Ammonia + 3 NAD+ + 2 H2O <=> Nitrite + 3 NADH + 3 H+ (R00787, EC 1.7.1.4). Catalysed by nitrite reductase [NAD(P)H] large subunit: LRP30_11955. Alternatively: Ammonia + 3 NADP+ + 2 H2O <=> Nitrite + 3 NADPH + 3 H+ (R00789, EC 1.7.1.4). Catalysed by nitrite reductase [NAD(P)H] large subunit: LRP30_11955.

Denitrification, nitrate => nitrogen (module M00529, partly present):
(1) Nitrate => Nitrite. Reaction R00798 (LRP30_11960, napA, LRP30_37875), as in step 1 of module M00531.
Alternative to step 1: Nitrate => Nitrite. 2 Ferrocytochrome + Nitrate <=> 2 Ferricytochrome + Nitrite + H2O (R03071, EC 1.9.6.1). Catalysed by nitrate reductase (cytochrome): napA.
(2) Nitrite => Nitric oxide. Nitric oxide + H2O + Ferricytochrome c <=> Nitrite + Ferrocytochrome c + H+ (R00783, EC 1.7.2.1). Catalysed by nitrite reductase (NO-forming): nirK (LRP30_38055). Alternatively: Nitric oxide + H2O + Oxidized azurin <=> Nitrite + Reduced azurin + H+ (R00785, EC 1.7.2.1). Catalysed by nitrite reductase (NO-forming): nirK.
(3) Nitric oxide => Nitrous oxide. 2 Nitric oxide + 2 Ferrocytochrome c + 2 H+ <=> Nitrous oxide + 2 Ferricytochrome c + H2O (R00294, EC 1.7.2.5). Catalysed by nitric oxide reductase subunit C: LRP30_14230.
(4) Nitrous oxide => Nitrogen. Reaction R02804. No gene is listed for this step.

Further reactions:
Nitrogen => Ammonia. 16 ATP + Nitrogen + 8 Reduced ferredoxin + 8 H+ + 16 H2O <=> 16 Orthophosphate + 16 ADP + 8 Oxidized ferredoxin + 2 Ammonia + Hydrogen (R05185, EC 1.18.6.1). Catalysed by nitrogenase molybdenum-iron protein alpha chain: nifD (LRP30_06790); nitrogenase iron protein NifH: nifH (LRP30_06930); nitrogenase molybdenum-iron protein beta chain: nifK (LRP30_06795).

Modules complete in this genome:
Assimilatory nitrate reduction, nitrate => ammonia (M00531)
Nitrogen fixation, nitrogen => ammonia (M00175)
